One subsystem of L_lactis_3A (DriesClose/Validation-PaRMMoSaHN), a genome-scale metabolic model of an organism or community that the file does not name: 59 reactions and 12 genes.

reaction | equation | compartment | EC | gene rule | PMID
L-Leucine:2-oxoglutarate aminotransferase | 2-Oxoglutarate + L-Leucine <-> L-Glutamate + 4MOP | cytosol | 2.6.1.42 | EABAIN_06920 | -
L-Valine:2-oxoglutarate aminotransferase | 2-Oxoglutarate + L-Valine <-> L-Glutamate + 3-Methyl-2-oxobutanoate | cytosol | 2.6.1.42 | EABAIN_06920 | -
L-Isoleucine:2-oxoglutarate aminotransferase | 2-Oxoglutarate + L-Isoleucine <-> L-Glutamate + 3MOP | cytosol | 2.6.1.42 | EABAIN_06920 | -
(S)-3-methyl-2-oxopentanoate:NAD+ 2-oxidoreductase (CoA-methylbutanoylating) | NAD + CoA + 3MOP -> CO2 + NADH + 2-Methylbutyryl-CoA | cytosol | 1.2.1.25 | EABAIN_00235 and EABAIN_00240 | -
3-methyl-2-oxobutanoate:NAD+ oxidoreductase (CoA-mehtylpropanoylating) | NAD + CoA + 3-Methyl-2-oxobutanoate -> CO2 + NADH + Isobutyryl-CoA | cytosol | 1.2.1.25 | EABAIN_00235 and EABAIN_00240 | -
4-methyl-2-oxopentanoate:NAD+ oxidoreductase (CoA-mehtylpropanoylating) | NAD + CoA + 4MOP -> CO2 + NADH + Isovaleryl-CoA | cytosol | 1.2.1.25 | EABAIN_00235 and EABAIN_00240 | -
Dodecanoyl-[acyl-carrier protein]:malonyl-CoA C-acyltransferase(decarboxylating, oxoacyl- and enoyl-reducing) | H+ + NADH + (2E)-Dodecenoyl-[acp] -> NAD + Dodecanoyl-ACP | cytosol | 1.3.1.9 | EABAIN_02770 or EABAIN_03965 | -
dodecanoyl-[acyl-carrier-protein]:malonyl-[acyl-carrier-protein] C-acyltransferase (decarboxylating) | H+ + Dodecanoyl-ACP + Malonyl-acyl-carrierprotein- -> CO2 + 3-oxotetradecanoyl-acp + ACP | cytosol | 2.3.1.180 | EABAIN_03965 or EABAIN_04180 or EABAIN_04200 | -
Dodecanoyl-[acyl-carrier-protein] hydrolase | H2O + Dodecanoyl-ACP -> H+ + ACP + ddca | cytosol | 3.1.2.21 | EABAIN_04460 or EABAIN_04575 or EABAIN_13095 | -
(3R)-3-Hydroxybutanoyl-[acyl-carrier-protein] hydro-lyase | (R)-3-Hydroxybutanoyl-[acyl-carrier protein] -> H2O + But-2-enoyl-[acyl-carrier protein] | cytosol | 4.2.1.59, 4.2.1.58, 4.2.1.60, 4.2.1.61 | EABAIN_02765 or EABAIN_04210 | -
Butyryl-[acyl-carrier protein]:malonyl-CoA C-acyltransferase(decarboxylating, oxoacyl- and enoyl-reducing) | H+ + NADH + But-2-enoyl-[acyl-carrier protein] -> NAD + Butyryl-ACP | cytosol | 1.3.1.9 | EABAIN_02770 or EABAIN_03965 | -
butyryl-[acyl-carrier protein]:malonyl-[acyl-carrier-protein] C-acyltransferase (decarboxylating) | H+ + Butyryl-ACP + Malonyl-acyl-carrierprotein- -> CO2 + 3-Oxohexanoyl-[acp] + ACP | cytosol | 2.3.1.180 | EABAIN_03965 or EABAIN_04180 or EABAIN_04200 | -
Butyryl-[acyl-carrier protein]:malonyl-CoA C-acyltransferase(decarboxylating, oxoacyl- and enoyl-reducing and thioester-hydrolysing) | H+ + NADPH + But-2-enoyl-[acyl-carrier protein] -> NADP + Butyryl-ACP | cytosol | 1.3.1.39, 1.3.1.10 | EABAIN_02770 | -
3-hydroxyacyl-[acyl-carrier-protein] dehydratase (n-C4:0) | (R)-3-Hydroxyacyl-[acyl-carrier protein] <-> H2O + But-2-enoyl-[acyl-carrier protein] | cytosol | 4.2.1.59, 4.2.1.58, 4.2.1.60, 4.2.1.61 | EABAIN_02765 or EABAIN_04210 | -
(3R)-3-Hydroxybutanoyl-[acyl-carrier-protein] hydro-lyase | D-3-Hydroxyhexanoyl-[acp] <-> H2O + (2E)-Hexenoyl-[acp] | cytosol | 4.2.1.59, 4.2.1.58, 4.2.1.60, 4.2.1.61 | EABAIN_02765 or EABAIN_03965 or EABAIN_04210 | -
Hexanoyl-[acyl-carrier protein]:malonyl-CoA C-acyltransferase(decarboxylating, oxoacyl- and enoyl-reducing) | H+ + NADH + (2E)-Hexenoyl-[acp] -> NAD + Hexanoyl-ACP | cytosol | 1.3.1.9 | EABAIN_02770 or EABAIN_03965 | -
hexanoyl-[acyl-carrier protein]:malonyl-[acyl-carrier-protein] C-acyltransferase (decarboxylating) | H+ + Hexanoyl-ACP + Malonyl-acyl-carrierprotein- -> CO2 + 3-oxooctanoyl-acp + ACP | cytosol | 2.3.1.180 | EABAIN_03965 or EABAIN_04180 or EABAIN_04200 | -
Hexanoyl-[acyl-carrier protein]:oxoacyl- and enoyl-reducing and thioester-hydrolysing) | H+ + NADPH + (2E)-Hexenoyl-[acp] -> NADP + Hexanoyl-ACP | cytosol | 1.3.1.10, 1.3.1.104, 1.3.1.39 | EABAIN_02770 or EABAIN_03965 | -
(3R)-3-Hydroxypalmitoyl-[acyl-carrier-protein] hydro-lyase | R-3-hydroxypalmitoyl-acyl-carrierprotein- <-> H2O + (2E)-Hexadecenoyl-[acp] | cytosol | 4.2.1.59, 4.2.1.58, 4.2.1.60, 4.2.1.61 | EABAIN_02765 or EABAIN_03965 or EABAIN_04210 | -
Hexadecanoyl-[acyl-carrier protein]:malonyl-CoA C-acyltransferase(decarboxylating, oxoacyl- and enoyl-reducing) | H+ + NADH + (2E)-Hexadecenoyl-[acp] -> NAD + hexadecanoyl-acp | cytosol | 1.3.1.9 | EABAIN_02770 or EABAIN_03965 | -
Hexadecanoyl-[acyl-carrier protein:malonyl-CoA C-acyltransferase(decarboxylating, oxoacyl- and enoyl-reducing and thioester-hydrolysing) | H+ + NADPH + (2E)-Hexadecenoyl-[acp] -> NADP + hexadecanoyl-acp | cytosol | 1.3.1.39, 1.3.1.10 | EABAIN_02770 or EABAIN_03965 | -
trans hexadecenoyl-[acp] reductase | H+ + NADH + (2E)-Hexadecenoyl-[acp] -> NAD + Palmitoyl-ACP | cytosol | 1.3.1.9 | EABAIN_02770 | -
trans hexadecenoyl-[acp] reductase (NADPH, B-specific) | H+ + NADPH + (2E)-Hexadecenoyl-[acp] <-> NADP + Palmitoyl-ACP | cytosol | 1.3.1.10, 1.3.1.104, 1.3.1.39 | EABAIN_02770 | -
(3R)-3-Hydroxybutanoyl-[acyl-carrier-protein] hydro-lyase | (R)-3-Hydroxydecanoyl-[acyl-carrier protein] <-> H2O + (2E)-Decenoyl-[acp] | cytosol | 4.2.1.59, 4.2.1.58, 4.2.1.60, 4.2.1.61 | EABAIN_02765 or EABAIN_03965 or EABAIN_04210 | -
Decanoyl-[acyl-carrier protein]:malonyl-CoA C-acyltransferase(decarboxylating, oxoacyl- and enoyl-reducing) | H+ + NADH + (2E)-Decenoyl-[acp] -> NAD + Decanoyl-ACP | cytosol | 1.3.1.9 | EABAIN_02770 or EABAIN_03965 | -
Decanoyl-[acyl-carrier protein]:malonyl-[acyl-carrier-protein] C-acyltransferase (decarboxylating) | H+ + Decanoyl-ACP + Malonyl-acyl-carrierprotein- -> CO2 + 3-oxododecanoyl-acp + ACP | cytosol | 2.3.1.180 | EABAIN_03965 or EABAIN_04180 or EABAIN_04200 | -
fatty-acyl-ACP hydrolase | H2O + Decanoyl-ACP -> H+ + ACP + Decanoate | cytosol | 3.1.2.14 | - | -
Decanoyl-[acyl-carrier protein]:malonyl-CoA C-acyltransferase(decarboxylating, oxoacyl- and enoyl-reducing and thioester-hydrolysing) | H+ + NADPH + (2E)-Decenoyl-[acp] -> NADP + Decanoyl-ACP | cytosol | 1.3.1.39, 1.3.1.10 | EABAIN_02770 or EABAIN_03965 | -
(3R)-3-Hydroxybutanoyl-[acyl-carrier-protein] hydro-lyase | (R)-3-Hydroxyoctanoyl-[acyl-carrier protein] -> H2O + (2E)-Octenoyl-[acp] | cytosol | 4.2.1.59, 4.2.1.58, 4.2.1.60, 4.2.1.61 | EABAIN_02765 or EABAIN_03965 or EABAIN_04210 | -
Octanoyl-[acyl-carrier protein]:malonyl-CoA C-acyltransferase(decarboxylating, oxoacyl- and enoyl-reducing) | H+ + NADH + (2E)-Octenoyl-[acp] -> NAD + Octanoyl-ACP | cytosol | 1.3.1.9 | EABAIN_02770 or EABAIN_03965 | -
Octanoyl-[acyl-carrier protein]:malonyl-[acyl-carrier-protein] C-acyltransferase (decarboxylating) | H+ + Octanoyl-ACP + Malonyl-acyl-carrierprotein- -> CO2 + 3-oxodecanoyl-acp + ACP | cytosol | 2.3.1.180 | EABAIN_03965 or EABAIN_04180 or EABAIN_04200 | -
fatty-acyl-ACP hydrolase | H2O + Octanoyl-ACP -> H+ + ACP + octanoate | cytosol | 3.1.2.14 | - | -
Octanoyl-[acyl-carrier protein]:malonyl-CoA C-acyltransferase(decarboxylating, oxoacyl- and enoyl-reducing and thioester-hydrolysing) | H+ + NADPH + (2E)-Octenoyl-[acp] -> NADP + Octanoyl-ACP | cytosol | 1.3.1.10, 1.3.1.104, 1.3.1.39 | EABAIN_02770 or EABAIN_03965 | -
(3R)-3-Hydroxypalmitoyl-[acyl-carrier-protein] hydro-lyase | HMA <-> H2O + (2E)-Tetradecenoyl-[acp] | cytosol | 4.2.1.59, 4.2.1.58, 4.2.1.60, 4.2.1.61 | EABAIN_02765 or EABAIN_03965 or EABAIN_04210 | -
Tetradecanoyl-[acyl-carrier protein]:malonyl-CoA C-acyltransferase(decarboxylating, oxoacyl- and enoyl-reducing) | H+ + NADH + (2E)-Tetradecenoyl-[acp] -> NAD + Myristoyl-ACP | cytosol | 1.3.1.9 | EABAIN_02770 or EABAIN_03965 | -
Tetradecanoyl-[acyl-carrier protein]:malonyl-[acyl-carrier-protein] C-acyltransferase (decarboxylating) | H+ + Myristoyl-ACP + Malonyl-acyl-carrierprotein- -> CO2 + 3-oxohexadecanoyl-acp + ACP | cytosol | 2.3.1.180 | EABAIN_03965 or EABAIN_04180 or EABAIN_04200 | -
fatty-acyl-ACP hydrolase | H2O + Myristoyl-ACP -> H+ + ACP + Myristic acid | cytosol | 3.1.2.14 | - | -
Tetradecanoyl-[acyl-carrier protein]:malonyl-CoA C-acyltransferase(decarboxylating, oxoacyl- and enoyl-reducing and thioester-hydrolysing) | H+ + NADPH + (2E)-Tetradecenoyl-[acp] -> NADP + Myristoyl-ACP | cytosol | 1.3.1.39, 1.3.1.10 | EABAIN_02770 or EABAIN_03965 | -
Acyl-[acyl-carrier-protein]:malonyl-[acyl-carrier-protein] C-acyltransferase (decarboxylating) | H+ + Malonyl-acyl-carrierprotein- + Acetyl-ACP -> CO2 + Acetoacetyl-ACP + ACP | cytosol | 2.3.1.180 | EABAIN_03965 or EABAIN_04180 or EABAIN_04200 | -
Dodecanoyl-[acyl-carrier protein]: malonyl-CoA C-acyltransferase(decarboxylating, oxoacyl- and enoyl-reducing and thioester-hydrolysing) | H+ + NADPH + (2E)-Dodecenoyl-[acp] -> NADP + Dodecanoyl-ACP | cytosol | 1.3.1.10, 1.3.1.104, 1.3.1.39 | EABAIN_02770 or EABAIN_03965 | -
acyl-[acyl-carrier-protein]:NAD+ oxidoreductase | H+ + NADH + trans-2,3-Dehydroacyl-[acyl-carrier protein] -> NAD + Acyl-[acyl-carrier protein] | cytosol | 1.3.1.9 | EABAIN_02770 | -
Acyl-[acyl-carrier protein]:NADP+ oxidoreductase (A-specific) | H+ + NADPH + trans-2,3-Dehydroacyl-[acyl-carrier protein] -> NADP + Acyl-[acyl-carrier protein] | cytosol | 1.3.1.10, 1.3.1.104, 1.3.1.39 | EABAIN_02770 | -
(3R)-3-Hydroxypalmitoyl-[acyl-carrier protein] hydro-lyase | R-3-hydroxypalmitoyl-acyl-carrierprotein- <-> H2O + 2-Hexadecenoyl-[acyl-carrier protein] | cytosol | 4.2.1.59, 4.2.1.58, 4.2.1.60, 4.2.1.61 | EABAIN_02765 or EABAIN_04210 | -
rxn07579 | H+ + NADH + (2E)-Octadecenoyl-[acp] -> NAD + Stearoyl-[acyl-carrier protein] | cytosol | 1.3.1.9 | EABAIN_02770 | -
RXN-9548 | H2O + Stearoyl-[acyl-carrier protein] -> H+ + ACP + ocdca | cytosol | 3.1.2.14 | - | -
3-hydroxyacyl-[acyl-carrier-protein] dehydratase (n-C12:1) | (R)-3-hydroxy-cis-dodec-5-enoyl-[acyl-carrier protein] -> H2O + trans-3-cis-5-dodecenoyl-[acyl-carrier protein] | cytosol | 4.2.1.59, 4.2.1.58, 4.2.1.60, 4.2.1.61 | EABAIN_02765 or EABAIN_04210 | -
enoyl-[acyl-carrier-protein] reductase (NADH) (n-C12:1) | H+ + NADH + trans-3-cis-5-dodecenoyl-[acyl-carrier protein] <-> NAD + cis-dodec-5-enoyl-[acyl-carrier protein] | cytosol | 1.3.1.9 | EABAIN_02770 | -
enoyl-[acyl-carrier-protein] reductase (NADPH) (n-C12:1) | H+ + NADPH + trans-3-cis-5-dodecenoyl-[acyl-carrier protein] <-> NADP + cis-dodec-5-enoyl-[acyl-carrier protein] | cytosol | 1.3.1.39, 1.3.1.10 | EABAIN_02770 | -
3-hydroxyacyl-[acyl-carrier-protein] dehydratase (n-C14:1) | (R)-3-hydroxy-cis-myristol-7-eoyl-[acyl-carrier protein] -> H2O + trans-3-cis-7-myristoleoyl-[acyl-carrier protein] | cytosol | 4.2.1.59, 4.2.1.58, 4.2.1.60, 4.2.1.61 | EABAIN_02765 or EABAIN_04210 | -
enoyl-[acyl-carrier-protein] reductase (NADH) (n-C14:1) | H+ + NADH + trans-3-cis-7-myristoleoyl-[acyl-carrier protein] <-> NAD + Tetradecenoyl-ACP | cytosol | 1.3.1.9 | EABAIN_02770 | -
enoyl-[acyl-carrier-protein] reductase (NADPH) (n-C14:1) | H+ + NADPH + trans-3-cis-7-myristoleoyl-[acyl-carrier protein] <-> NADP + Tetradecenoyl-ACP | cytosol | 1.3.1.39, 1.3.1.10 | EABAIN_02770 | -
3-hydroxyacyl-[acyl-carrier-protein] dehydratase (n-C16:1) | (R)-3-hydroxy-cis-palm-9-eoyl-[acyl-carrier protein] -> H2O + trans-3-cis-9-palmitoleoyl-[acyl-carrier protein] | cytosol | 4.2.1.59, 4.2.1.58, 4.2.1.60, 4.2.1.61 | EABAIN_02765 or EABAIN_04210 | -
enoyl-[acyl-carrier-protein] reductase (NADH) (n-C16:1) | H+ + NADH + trans-3-cis-9-palmitoleoyl-[acyl-carrier protein] <-> NAD + Hexadecenoyl-ACP | cytosol | 1.3.1.9 | EABAIN_02770 | -
enoyl-[acyl-carrier-protein] reductase (NADPH) (n-C16:1) | H+ + NADPH + trans-3-cis-9-palmitoleoyl-[acyl-carrier protein] <-> NADP + Hexadecenoyl-ACP | cytosol | 1.3.1.39, 1.3.1.10 | EABAIN_02770 | -
3-hydroxyacyl-[acyl-carrier-protein] dehydratase (n-C18:0) | R-3-Hydroxyoctadecanoyl-acyl-carrierprotein- -> H2O + trans-octadec-2-enoyl-[acyl-carrier protein] | cytosol | 4.2.1.59, 4.2.1.58, 4.2.1.60, 4.2.1.61 | EABAIN_02765 or EABAIN_04210 | -
3-hydroxyacyl-[acyl-carrier-protein] dehydratase (n-C18:1) | (R)-3-hydroxy-cis-vacc-11-enoyl-[acyl-carrier protein] -> H2O + trans-3-cis-11-vacceoyl-[acyl-carrier protein] | cytosol | 4.2.1.59, 4.2.1.58, 4.2.1.60, 4.2.1.61 | EABAIN_02765 or EABAIN_04210 | -
enoyl-[acyl-carrier-protein] reductase (NADH) (n-C18:1) | H+ + NADH + trans-3-cis-11-vacceoyl-[acyl-carrier protein] <-> NAD + Octadecenoyl-ACP | cytosol | 1.3.1.9 | EABAIN_02770 | -
enoyl-[acyl-carrier-protein] reductase (NADPH) (n-C18:1) | H+ + NADPH + trans-3-cis-11-vacceoyl-[acyl-carrier protein] <-> NADP + Octadecenoyl-ACP | cytosol | 1.3.1.39, 1.3.1.10 | EABAIN_02770 | -
fatty-acyl-ACP hydrolase | H2O + Octadecanoyl-ACP -> H+ + ACP + ocdca | cytosol | 3.1.2.14 | - | -

Subsystem: odd iso-branched-chain fatty acid biosynthesis